Nicotinate and nicotinamide metabolism in Deinococcus gobiensis (strain DSM 21396 / JCM 16679 / CGMCC 1.7299 / I-0)
Subsystem of Path2Models BMID000000142290, a genome-scale metabolic model of Deinococcus gobiensis (strain DSM 21396 / JCM 16679 / CGMCC 1.7299 / I-0). It holds 10 reactions and 9 genes.
The model assigns no subsystems; reactions are grouped by the KEGG pathway of their KEGG reaction, so a group may be only a fragment of its pathway. Arrows are two-way because the pipeline did not curate directions.

1. Nicotinate D-ribonucleoside:orthophosphate ribosyltransferase (MNXR3856_i), EC 2.4.2.1
   H(+) + nicotinate + alpha-D-ribose 1-phosphate(2-) <-> beta-D-ribosylnicotinate + phosphate  (intracellular)
   Genes: DGo_CA1523

2. Nicotinate D-ribonucleotide phosphohydrolase (MNXR3870_i), EC 3.1.3.5
   nicotinate beta-D-ribonucleotide + H2O <-> beta-D-ribosylnicotinate + phosphate  (intracellular)
   Genes: DGo_CA1774 or DGo_CA2925 or DGo_PA0058

3. Nicotinate D-ribonucleotide:diphosphate phosphoribosyltransferase (MNXR55749_i), EC 2.4.2.11
   H(+) + nicotinate + 5-phosphoribosyl diphosphate <-> diphosphate(3-) + nicotinate beta-D-ribonucleotide  (intracellular)
   Genes: DGo_CA1833 or DGo_CA2669

4. ATP:nicotinamide-nucleotide adenylyltransferase (MNXR3836_i), EC 2.7.7.1, 2.7.7.18
   H(+) + nicotinate beta-D-ribonucleotide + ATP <-> diphosphate(3-) + deamido-NAD(2-)  (intracellular)
   Genes: DGo_CA0133

5. deamido-NAD+:ammonia ligase (AMP-forming) (MNXR3769_i), EC 6.3.1.5, 6.3.5.1
   H(+) + diphosphate(3-) + AMP + NAD(+) <-> NH4(+) + ATP + deamido-NAD(2-)  (intracellular)
   Genes: DGo_CA1741

6. Deamido-NAD+:L-glutamine amido-ligase (AMP-forming) (MNXR33034_i), EC 6.3.1.5, 6.3.5.1
   H2O + ATP + deamido-NAD(2-) + L-glutamine zwitterion <-> H(+) + diphosphate(3-) + AMP + NAD(+) + L-glutamate  (intracellular)
   Genes: DGo_CA1741

7. ATP:nicotinamide-nucleotide adenylyltransferase (MNXR3827_i), EC 2.7.7.1, 2.7.7.18
   H(+) + ATP + beta-nicotinamide D-ribonucleotide <-> diphosphate(3-) + NAD(+)  (intracellular)
   Genes: DGo_CA0133

8. Nicotinamide ribonucleotide phosphohydrolase (MNXR15016_i), EC 3.1.3.5
   H2O + beta-nicotinamide D-ribonucleotide <-> beta-nicotinamide D-riboside + phosphate  (intracellular)
   Genes: DGo_CA1774 or DGo_CA2925 or DGo_PA0058

9. N-ribosylnicotinamide ribohydrolase (MNXR56074_i), EC 3.2.2.1, 3.2.2.3
   H(+) + nicotinamide + beta-D-ribose <-> beta-nicotinamide D-riboside + H2O  (intracellular)
   Genes: DGo_CA1172

10. N-Ribosylnicotinamide:orthophosphate ribosyltransferase (MNXR4360_i), EC 2.4.2.1
   H(+) + nicotinamide + alpha-D-ribose 1-phosphate(2-) <-> beta-nicotinamide D-riboside + phosphate  (intracellular)
   Genes: DGo_CA1523

Genes: DGo_CA1774, DGo_CA2925, DGo_PA0058, DGo_CA1523, DGo_CA0133, DGo_CA1741, DGo_CA1833, DGo_CA2669, DGo_CA1172